YH_bin_36_pep (JianfengLiu1/Biohydrogen_GEMs_iMeta): genome-scale metabolic model of an organism or community that the file does not name
File YH_bin_36_pep.xml in the GitHub repository JianfengLiu1/Biohydrogen_GEMs_iMeta.

The model has 1190 reactions, 870 metabolites and 427 genes. Metabolites by compartment: cytosol 604, extracellular space 135, periplasm 131.
The model file names no subsystems; reactions are grouped by the subsystem or pathway that their identifiers have in BiGG, VMH, KEGG or MetaCyc, so a group may be only a fragment of its pathway.

Subsystems (reactions, genes):
- Reactions with no subsystem: 136, 6
- Cofactor and Prosthetic Group Biosynthesis: 87, 59
- Glycerophospholipid metabolism: 74, 10
- Transport, Inner Membrane: 71, 20
- Transport: 69, 37
- Nucleotide Salvage Pathway: 63, 30
- Membrane Lipid Metabolism: 38, 7
- Alternate Carbon Metabolism: 38, 25
- Cell Envelope Biosynthesis: 33, 16
- Transport, Outer Membrane: 33, 7
- Transport, Outer Membrane Porin: 31, 3
- Murein Recycling: 28, 18
- Tyrosine, Tryptophan, and Phenylalanine Metabolism: 22, 25
- Purine and Pyrimidine Biosynthesis: 21, 21
- Amino Acid Metabolism: 20, 4
- Arginine and proline metabolism: 18, 17
- Transport, extracellular: 17, 6
- Valine, leucine, and isoleucine metabolism: 17, 14
- Glycolysis / Gluconeogenesis: 16, 13
- Methionine Metabolism: 15, 10
- Murein Biosynthesis: 15, 9
- Transport, ABC system: 14, 2
- Transport, solvent extrusion: 14, 9
- Alternate Carbon and Nitrogen source, Dipeptide Metabolism: 13, 1
- Inorganic Ion Transport and Metabolism: 13, 12
- Cysteine Metabolism: 12, 13
- Butanoate metabolism: 12, 7
- Histidine metabolism: 12, 11
- Oxidative Phosphorylation: 12, 7
- Threonine and Lysine Metabolism: 11, 10
- Lipids: 10, 4
- Folate Metabolism: 10, 8
- Pentose phosphate pathway: 9, 5
- Glycine and Serine Metabolism: 7, 5
- Citric Acid Cycle: 7, 8
- Nitrogen metabolism: 7, 6
- Glutamate metabolism: 7, 9
- Pyruvate metabolism: 6, 5
- Fatty Acid Degradation: 6, 5
- Vitamins and Cofactor Biosynthesis: 6, 3
- Nucleotide Metabolism: 6, 4
- Metabolite Repair: 6, 1
- Alanine and Aspartate Metabolism: 5, 7
- Valine, leucine and isoleucine degradation: 5, 3
- Fatty Acid Metabolism: 5, 1
- Selenoamino acid metabolism: 4, 2
- Cofactor and Prosthetic Group Metabolism: 4, 3
- Heavy Metal Tolerance: 4, 1
- Fatty acid synthesis: 4, 2
- Starch and sucrose metabolism: 4, 1
- Amino acids and related molecules: 4, 5
- Fructose and mannose metabolism: 3, 1
- Riboflavin metabolism: 3, 2
- Sulfur metabolism: 3, 2
- Secondary transporters: 3, 1
- Pyrimidine metabolism: 3, 1
- Folate biosynthesis: 3, 2
- Fatty acid activation: 3, 2
- Oxidoreduction of electron transfer metabolites: 3, 4
- Tryptophan metabolism: 3, 3
- NAD Metabolism: 3, 3
- Nucleotides and nucleic acids: 2, 1
- Central Metabolism: 2, 1
- Propanoate metabolism: 2, 1
- Nicotinate and nicotinamide metabolism: 2, 1
- Redox Metabolism: 2, 1
- Sulfite metabolism: 2, 1
- Alternate Carbon and Nitrogen source, D Amino acids Metabolism: 2, 0
- Transport of unknown mechanism: 2, 0
- Energy Metabolism: 2, 4
- Lipid Metabolism: 2, 1
- Glyoxylate Metabolism: 2, 1
- ATP-driven transport: 2, 2
- Biomass and maintenance functions: 2, 1
- Anaplerotic Reactions: 2, 1
- Exchange and demand reactions: 2, 0
- Inorganic polyphosphates metabolism: 2, 0
- Pantothenate and CoA biosynthesis: 1, 1
- Urea cycle and metabolism of amino groups: 1, 1
- Alanine, aspartate and glutamate metabolism: 1, 0
- Aminosugars metabolism: 1, 0
- Alternate Carbon, Butanediol Metabolism: 1, 1
- Purine metabolism: 1, 0
- Coenzymes and prosthetic groups: 1, 1
- IMP Biosynthesis: 1, 1
- arsenate detoxification II: 1, 1
- Nucleotides: 1, 0
- Methane metabolism: 1, 5
- Iron uptake and metabolism: 1, 0
- Galactose metabolism: 1, 0
- Glycerolipid metabolism: 1, 1
- Glyoxylate and dicarboxylate metabolism: 1, 1
- Hydrogen production: 1, 2
- Fatty acid elongation: 1, 2
- Terpenoid backbone biosynthesis: 1, 0
- Nitrite metabolism: 1, 1
- Other: 1, 0
- Stickland Reaction: 1, 0
- TCA cycle: 1, 2
- CoA Biosynthesis: 1, 1
- Translation: 1, 1
- PEP-dependent transporter: 1, 1
- Amino sugar and nucleotide sugar metabolism: 1, 1
- Channel-type facilitator: 1, 1

Biomass reaction Biomass reaction: 0.000223 10-Formyltetrahydrofolate + 0.513689 L-Alanine + 0.000223 S-Adenosyl-L-methionine + 0.295792 L-Arginine + 0.241055 L-Asparagine + 0.241055 L-Aspartate + 54.1248 ATP + 0.005205 Calcium + 0.005205 Chloride + 0.000576 Coenzyme A + 0.0001 Co2+ + 0.133508 CTP + 0.000709 Copper + 0.09158 L-Cysteine + 0.026166 DATP + 0.027017 DCTP + 0.027017 DGTP + 0.026166 DTTP + 0.000223 Flavin adenine dinucleotide oxidized + 0.006715 Fe2+ + 0.007808 Iron (Fe3+) + 0.26316 L-Glutamine + 0.26316 L-Glutamate + 0.612638 Glycine + 0.215096 GTP + 48.6015 H2O + 0.094738 L-Histidine + 0.290529 L-Isoleucine + 0.195193 Potassium + 0.450531 L-Leucine + 0.343161 L-Lysine + 0.153686 L-Methionine + 0.008675 Magnesium + 0.000223 5,10-Methylenetetrahydrofolate + 0.000691 Manganese + 0.0001 Menaquinol 8 + 0.001831 Nicotinamide adenine dinucleotide + 0.000447 Nicotinamide adenine dinucleotide phosphate + 0.185265 L-Phenylalanine + 0.221055 L-Proline + 0.000223 Pyridoxal 5'-phosphate + 0.000223 Riboflavin C17H20N4O6 + 0.215792 L-Serine + 0.004338 Sulfate + 0.000223 5,6,7,8-Tetrahydrofolate + 0.000223 Thiamine diphosphate + 0.253687 L-Threonine + 0.056843 L-Tryptophan + 0.137896 L-Tyrosine + 0.1 Undecaprenyl-diphospho-N-acetylmuramoyl-(N-acetylglucosamine)-L-ala-D-glu-meso-2,6-diaminopimeloyl-D-ala-D-ala + 0.144104 UTP + 0.423162 L-Valine + 0.000341 Zinc => 53.95 ADP + 53.95 H+ + 53.9457 Phosphate + 0.773903 Diphosphate